Path2Models BMID000000142468: Glycine, serine and threonine metabolism
Organism: Escherichia coli P12b
37 reactions and 66 genes.
The model assigns no subsystems; reactions are grouped by the KEGG pathway of their KEGG reaction, so a group may be only a fragment of its pathway. Arrows are two-way because the pipeline did not curate directions.

reaction | equation | compartment | EC | gene rule | PMID
ATP:L-aspartate 4-phosphotransferase | ATP + L-aspartate(1-) <=> 4-phosphonato-L-aspartic acid(2-) + ADP | intracellular | 2.7.2.4 | P12B_c0001 or P12B_c4061 or P12B_c4130 or MetaCyc_GI9X_1_MONOMER or MetaCyc_GI9X_4145_MONOMER or MetaCyc_GI9X_4226_MONOMER | -
L-Aspartate-4-semialdehyde:NADP+ oxidoreductase (phosphorylating) | H(+) + 4-phosphonato-L-aspartic acid(2-) + NADPH <=> L-aspartate 4-semialdehyde + NADP(+) + phosphate | intracellular | 1.2.1.11 | P12B_c3535 or MetaCyc_GI9X_3603_MONOMER | -
L-Homoserine:NAD+ oxidoreductase | H(+) + NADH(2-) + L-aspartate 4-semialdehyde <=> L-homoserine zwitterion + NAD(+) | intracellular | 1.1.1.3 | P12B_c0001 or P12B_c4061 | -
ATP:L-homoserine O-phosphotransferase | H(+) + O-phosphonato-L-homoserine(2-) + ADP <=> ATP + L-homoserine zwitterion | intracellular | 2.7.1.39 | P12B_c0002 or MetaCyc_GI9X_2_MONOMER | -
L-homoserine:NADP+ oxidoreductase | H(+) + L-aspartate 4-semialdehyde + NADPH <=> L-homoserine zwitterion + NADP(+) | intracellular | 1.1.1.3 | P12B_c0001 or P12B_c4061 or MetaCyc_GI9X_1_MONOMER or MetaCyc_GI9X_4145_MONOMER | -
p-Cumic alcohol:NADP+ oxidoreductase | H2O + betaine aldehyde + NADP(+) <=> 2 H(+) + betaine + NADPH | intracellular | 1.2.1.8 | P12B_c0331 | -
p-cumic alcohol:NAD+ oxidoreductase | H2O + betaine aldehyde + NAD(+) <=> 2 H(+) + NADH(2-) + betaine | intracellular | 1.2.1.3, 1.2.1.8 | P12B_c0331 or MetaCyc_GI9X_339_MONOMER | -
Trimethylaminoacetate:L-homosysteine S-methyltransferase | homocysteine zwitterion + betaine <=> N,N-dimethylglycine zwitterion + L-methionine zwitterion | intracellular | 2.1.1.5 | P12B_c0315 or P12B_c3953 or P12B_c4126 | -
3-Phospho-D-glycerate:NAD+ 2-oxidoreductase | H(+) + NADH(2-) + 3-phospho-hydroxypyruvate <=> 3-phospho-D-glycerate + NAD(+) | intracellular | 1.1.1.95 | P12B_c3006 or MetaCyc_GI9X_3064_MONOMER | -
2-Phospho-D-glycerate 2,3-phosphomutase | 3-phospho-D-glycerate <=> 2-phospho-D-glycerate | intracellular | 5.4.2.1, 5.4.2.4 | P12B_c0717 or P12B_c3742 or P12B_c4470 or MetaCyc_GI9X_740_MONOMER or MetaCyc_GI9X_3811_MONOMER or MetaCyc_GI9X_4574_MONOMER | -
ATP:(R)-glycerate 2-phosphotransferase | H(+) + 2-phospho-D-glycerate + ADP <=> D-glycerate + ATP | intracellular | 2.7.1.165, 2.7.1.31 | MetaCyc_GI9X_535_MONOMER or MetaCyc_GI9X_3299_MONOMER | -
ATP:(R)-glycerate 3-phosphotransferase | H(+) + 3-phospho-D-glycerate + ADP <=> D-glycerate + ATP | intracellular | 2.7.1.31 | P12B_c0527 or P12B_c3239 or MetaCyc_GI9X_535_MONOMER | -
D-Glycerate:NAD+ 2-oxidoreductase | H(+) + NADH(2-) + 3-hydroxypyruvate <=> D-glycerate + NAD(+) | intracellular | 1.1.1.26, 1.1.1.29, 1.1.1.79, 1.1.1.81 | P12B_c2075 | -
D-Glycerate:NADP+ 2-oxidoreductase | H(+) + 3-hydroxypyruvate + NADPH <=> D-glycerate + NADP(+) | intracellular | 1.1.1.79, 1.1.1.81, 1.1.1.92 | P12B_c2075 | -
R08558 | H(+) + betaine aldehyde + NADPH <=> NADP(+) + choline | intracellular | 1.1.1.-, 1.1.1.1 | P12B_c0330 | -
choline:acceptor 1-oxidoreductase | choline + an oxidized electron acceptor <=> AH2 + betaine aldehyde | intracellular | 1.1.99.1 | P12B_c0330 or MetaCyc_GI9X_338_MONOMER | -
R08557 | H(+) + NADH(2-) + betaine aldehyde <=> NAD(+) + choline | intracellular | 1.1.1.-, 1.1.1.1, 1.1.99.1 | P12B_c0330 or MetaCyc_GI9X_338_MONOMER | -
L-threonine:NAD+ oxidoreductase | 2 H(+) + NADH(2-) + L-2-amino-3-oxobutanoate <=> L-threonine zwitterion + NAD(+) | intracellular | 1.1.1.103 | P12B_c3746 or MetaCyc_GI9X_3815_MONOMER | -
dihydrolipoylprotein:NAD+ oxidoreductase | H(+) + NADH(2-) + lipoylprotein <=> dihydrolipoylprotein + NAD(+) | intracellular | 1.8.1.4 | P12B_c0105 | -
S-aminomethyldihydrolipoylprotein:(6S)-tetrahydrofolate aminomethyltransferase (ammonia-forming) | NH4(+) + dihydrolipoylprotein + (6R)-5,10-methylenetetrahydrofolate <=> (6S)-5,6,7,8-tetrahydrofolate + S(8)-aminomethyldihydrolipoylprotein | intracellular | 2.1.2.10 | P12B_c2999 | -
glycine:lipoylprotein oxidoreductase (decarboxylating and acceptor-aminomethylating) | CO(2) + S(8)-aminomethyldihydrolipoylprotein <=> glycine + lipoylprotein | intracellular | 1.4.4.2 | P12B_c2997 | -
L-Allothreonine acetaldehyde-lyase | glycine + acetaldehyde <=> L-allothreonine zwitterion | intracellular | 4.1.2.48, 4.1.2.49, 4.1.2.5 | P12B_c0855 or MetaCyc_GI9X_878_MONOMER | -
L-threonine acetaldehyde-lyase (glycine-forming) | glycine + acetaldehyde <=> L-threonine zwitterion | intracellular | 4.1.2.48, 4.1.2.5 | P12B_c0855 or MetaCyc_GI9X_878_MONOMER | -
L-threonine ammonia-lyase (2-oxobutanoate-forming) | NH4(+) + 2-oxobutanoate <=> L-threonine zwitterion | intracellular | 4.3.1.19 | P12B_c3233 or P12B_c3902 or MetaCyc_GI9X_1186_MONOMER or MetaCyc_GI9X_1301_MONOMER or MetaCyc_GI9X_2949_MONOMER or MetaCyc_GI9X_3027_MONOMER or MetaCyc_GI9X_3288_MONOMER | -
O-phospho-L-homoserine phosphate-lyase (adding water;L-threonine-forming) | O-phosphonato-L-homoserine(2-) + H2O <=> L-threonine zwitterion + phosphate | intracellular | 4.2.3.1, 4.2.99.2 | P12B_c0003 or MetaCyc_GI9X_3_MONOMER | -
Acetyl-CoA:glycine C-acetyltransferase | H(+) + CoA + L-2-amino-3-oxobutanoate <=> acetyl-CoA(4-) + glycine | intracellular | 2.3.1.29, 2.3.1.37 | P12B_c3747 or MetaCyc_GI9X_3816_MONOMER | -
5,10-Methylenetetrahydrofolate:glycine hydroxymethyltransferase | (6R)-5,10-methylenetetrahydrofolate + H2O + glycine <=> L-serine + (6S)-5,6,7,8-tetrahydrofolate | intracellular | 2.1.2.1 | P12B_c2999 | -
O-phospho-L-serine phosphohydrolase | H2O + O-phospho-L-serine <=> L-serine + phosphate | intracellular | 3.1.3.2, 3.1.3.26, 3.1.3.3, 3.1.3.8 | P12B_c4463 or MetaCyc_GI9X_2708_MONOMER or MetaCyc_GI9X_4567_MONOMER | -
L-serine ammonia-lyase | NH4(+) + pyruvate <=> L-serine | intracellular | 4.2.1.13, 4.3.1.15, 4.3.1.17, 4.3.1.19 | P12B_c1268 or P12B_c2895 or P12B_c3228 or P12B_c3233 or P12B_c3902 or MetaCyc_GI9X_1186_MONOMER or MetaCyc_GI9X_1301_MONOMER or MetaCyc_GI9X_2949_MONOMER or MetaCyc_GI9X_3288_MONOMER | -
CDP-diacylglycerol:L-serine 3-phosphatidyltransferase | H(+) + CMP + 3-sn-phosphatidyl-L-serine <=> a CDP-diacylglycerol + L-serine | intracellular | 2.7.8.8 | P12B_c2686 or MetaCyc_GI9X_2733_MONOMER | -
L-serine hydro-lyase [adding 1-C-(indol-3-yl)glycerol 3-phosphate; L-tryptophan and glyceraldehyde-3-phosphate-forming] | H2O + D-glyceraldehyde 3-phosphate + L-tryptophan zwitterion <=> L-serine + (1S,2R)-1-C-(indol-3-yl)glycerol 3-phosphate(2-) | intracellular | 4.2.1.20 | P12B_c1829 or P12B_c1830 or MetaCyc_GI9X_1864_MONOMER | -
L-Serine:glyoxylate aminotransferase | L-serine + glyoxylate <=> glycine + 3-hydroxypyruvate | intracellular | 2.6.1.45 | - | -
L-serine hydro-lyase (adding homocysteine; L-cystathionine-forming) | H2O + L-cystathionine dizwitterion <=> homocysteine zwitterion + L-serine | intracellular | 4.2.1.22 | MetaCyc_GI9X_2573_MONOMER or MetaCyc_GI9X_2580_MONOMER | -
3-Phosphoserine:2-oxoglutarate aminotransferase | 2-oxoglutarate + O-phospho-L-serine <=> 3-phospho-hydroxypyruvate + L-glutamate | intracellular | 2.6.1.52 | P12B_c0893 or MetaCyc_GI9X_917_MONOMER | -
L-cystathionine cysteine-lyase (deaminating; 2-oxobutanoate-forming) | H2O + L-cystathionine dizwitterion <=> NH4(+) + 2-oxobutanoate + L-cysteine zwitterion | intracellular | 4.4.1.1 | - | -
D-serine ammonia-lyase | NH4(+) + pyruvate <=> D-serine zwitterion | intracellular | 4.3.1.18 | P12B_c2483 or MetaCyc_GI9X_2524_MONOMER | -
aminoacetone:oxygen oxidoreductase(deaminating) | NH4(+) + hydrogen peroxide + methylglyoxal <=> ammonioacetone + H2O + dioxygen | intracellular | 1.4.3.21, 1.4.3.4 | P12B_c1740 | -